Cardiolipin Biosynthesis CL(11:0/i-13:0/14:0/24:0) (SMP0613949)

Organism: Rattus norvegicus
Category: Metabolite Pathway / Metabolic
Propagated by homology from SMP0187146

Description
Cardiolipin (CL) is an important component of the inner mitochondrial membrane where it constitutes about 20% of the total lipid composition. It is essential for the optimal function of numerous enzymes that are involved in mitochondrial energy metabolism (Wikipedia). Cardiolipin biosynthesis occurs mainly in the mitochondria, but there also exists an alternative synthesis route for CDP-diacylglycerol that takes place in the endoplasmic reticulum. This second route may supplement this pathway. All membrane-localized enzymes are coloured dark green in the image. First, dihydroxyacetone phosphate (or glycerone phosphate) from glycolysis is used by the cytosolic enzyme glycerol-3-phosphate dehydrogenase [NAD(+)] to synthesize sn-glycerol 3-phosphate. Second, the mitochondrial outer membrane enzyme glycerol-3-phosphate acyltransferase esterifies an acyl-group to the sn-1 position of sn-glycerol 3-phosphate to form 1-acyl-sn-glycerol 3-phosphate (lysophosphatidic acid or LPA). Third, the enzyme 1-acyl-sn-glycerol-3-phosphate acyltransferase converts LPA into phosphatidic acid (PA or 1,2-diacyl-sn-glycerol 3-phosphate) by esterifying an acyl-group to the sn-2 position of the glycerol backbone. PA is then transferred to the inner mitochondrial membrane to continue cardiolipin synthesis. Fourth, magnesium-dependent phosphatidate cytidylyltransferase catalyzes the conversion of PA into CDP-diacylglycerol. Fifth, CDP-diacylglycerol--glycerol-3-phosphate 3-phosphatidyltransferase synthesizes phosphatidylglycerophosphate (PGP). Sixth, phosphatidylglycerophosphatase and protein-tyrosine phosphatase dephosphorylates PGP to form phosphatidylglycerol (PG). Last, cardiolipin synthase catalyzes the synthesis of cardiolipin by transferring a phosphatidyl group from a second CDP-diacylglycerol to PG. It requires a divalent metal cation cofactor.

References
PMID 15057822, PMID 22673903, PMID 15489334, PMID 15632090